# Cardiolipin Biosynthesis CL(8:0/8:0/12:0/13:0) (SMP0288350)

Organism: Homo sapiens
Category: Metabolite Pathway / Metabolic

## Summary
Cardiolipin (CL) is an important component of the inner mitochondrial membrane where it constitutes about 20% of the total lipid composition. It is essential for the optimal function of numerous enzymes that are involved in mitochondrial energy metabolism (Wikipedia). Cardiolipin biosynthesis occurs mainly in the mitochondria, but there also exists an alternative synthesis route for CDP-diacylglycerol that takes place in the endoplasmic reticulum. This second route may supplement this pathway. All membrane-localized enzymes are coloured dark green in the image. First, dihydroxyacetone phosphate (or glycerone phosphate) from glycolysis is used by the cytosolic enzyme glycerol-3-phosphate dehydrogenase [NAD(+)] to synthesize sn-glycerol 3-phosphate. Second, the mitochondrial outer membrane enzyme glycerol-3-phosphate acyltransferase esterifies an acyl-group to the sn-1 position of sn-glycerol 3-phosphate to form 1-acyl-sn-glycerol 3-phosphate (lysophosphatidic acid or LPA). Third, the enzyme 1-acyl-sn-glycerol-3-phosphate acyltransferase converts LPA into phosphatidic acid (PA or 1,2-diacyl-sn-glycerol 3-phosphate) by esterifying an acyl-group to the sn-2 position of the glycerol backbone. PA is then transferred to the inner mitochondrial membrane to continue cardiolipin synthesis. Fourth, magnesium-dependent phosphatidate cytidylyltransferase catalyzes the conversion of PA into CDP-diacylglycerol. Fifth, CDP-diacylglycerol--glycerol-3-phosphate 3-phosphatidyltransferase synthesizes phosphatidylglycerophosphate (PGP). Sixth, phosphatidylglycerophosphatase and protein-tyrosine phosphatase dephosphorylates PGP to form phosphatidylglycerol (PG). Last, cardiolipin synthase catalyzes the synthesis of cardiolipin by transferring a phosphatidyl group from a second CDP-diacylglycerol to PG. It requires a divalent metal cation cofactor.

## References
PMID 16678169, PMID 21173190, PMID 22409430, PMID 16460752, PMID 24549054, PMID 7772607, PMID 14702039, PMID 17974005